AGORA2 Escherichia coli P0299917 7: Purine catabolism
Organism: Escherichia coli P0299917 7
15 reactions and 17 genes.

1. 5aizc decarboxylase (5AIZCDC), EC 4.1.1.21
   5-amino-1-(5-phospho-D-ribosyl)imidazole-4-carboxylate + H+ -> 5-amino-1-(5-phospho-D-ribosyl)imidazole + CO2  (cytosol)
   Genes: (ECP02999177_RS02830 and ECP02999177_RS02825) or ECP02999177_RS02825 or ECP02999177_RS02830

2. Adenosine Deaminase (ADA), EC 3.5.4.4
   Adenosine + H2O + H+ -> Inosine + Ammonium  (cytosol)
   Genes: ECP02999177_RS09460

3. Purine-Nucleoside Phosphorylase (Inosine) (PUNP5), EC 2.4.2.1, 2.4.2.15
   Inosine + phosphate <-> Hypoxanthine + alpha-D-Ribose 1-phosphate  (cytosol)
   Genes: ECP02999177_RS24770 or ECP02999177_RS13590

4. Purine-Nucleoside Phosphorylase (Deoxyinosine) (PUNP6), EC 2.4.2.1, 2.4.2.4
   Deoxyinosine + phosphate <-> 2-Deoxy-D-ribose 1-phosphate + Hypoxanthine  (cytosol)
   Genes: ECP02999177_RS24770 or ECP02999177_RS13590

5. Purine-Nucleoside Phosphorylase (Deoxyadenosine) (PUNP2), EC 2.4.2.1
   2-deoxyadenosine + phosphate <-> 2-Deoxy-D-ribose 1-phosphate + Adenine  (cytosol)
   Genes: ECP02999177_RS24770 or ECP02999177_RS13590

6. Purine-Nucleoside Phosphorylase (Deoxyguanosine) (PUNP4), EC 2.4.2.1, 2.4.2.4
   Deoxyguanosine + phosphate <-> 2-Deoxy-D-ribose 1-phosphate + Guanine  (cytosol)
   Genes: ECP02999177_RS24770 or ECP02999177_RS13590

7. Guanine Deaminase (GUAD), EC 3.5.4.3
   Guanine + H2O + H+ -> Ammonium + Xanthine  (cytosol)
   Genes: ECP02999177_RS16075

8. Xanthine phosphoribosyltransferase, reversible (XPPTr), EC 2.4.2.22, 2.4.2.8
   Diphosphate + Xanthosine 5-phosphate <-> 5-Phospho-alpha-D-ribose 1-diphosphate + Xanthine  (cytosol)
   Genes: ECP02999177_RS00615 or ECP02999177_RS01165

9. Xanthine:NAD+ Oxidoreductase (r0502), EC 1.17.1.4
   H2O + NAD+ + Xanthine -> H+ + NADH + Urate  (cytosol)
   Genes: ECP02999177_RS01280 or (ECP02999177_RS15995 and ECP02999177_RS16000 and ECP02999177_RS15990)

10. Purine-Nucleoside Phosphorylase (Guanosine) (PUNP3), EC 2.4.2.1, 2.4.2.15
   Guanosine + phosphate <-> Guanine + alpha-D-Ribose 1-phosphate  (cytosol)
   Genes: ECP02999177_RS24770 or ECP02999177_RS13590

11. adenosine hydrolase (ADNUC), EC 3.2.2.8
   Adenosine + H2O -> Adenine + D-ribose  (cytosol)
   Genes: ECP02999177_RS00125 or ECP02999177_RS12445

12. allantoinase (ALLTN), EC 3.5.2.5
   Allantoin + H2O -> allantoate + H+  (cytosol)
   Genes: ECP02999177_RS02775

13. 5-Nucleotidase (IMP) (NTD11), EC 3.1.3.5, 3.1.3.99
   H2O + IMP -> Inosine + phosphate  (cytosol)
   Genes: ECP02999177_RS02650

14. ureidoglycolate dehydrogenase (URDGLYCD), EC 1.1.1.154
   NAD+ + (-)-Ureidoglycolate -> H+ + NADH + Oxalureate  (cytosol)
   Genes: ECP02999177_RS02800

15. (S)-urdglyc[c]:nad[c]P+ oxidoreductase (URDGLYCR), EC 1.1.1.154
   NADP+ + (-)-Ureidoglycolate <-> H+ + NADPH + Oxalureate  (cytosol)
   Genes: ECP02999177_RS02800